One subsystem of M_tuberculosis_iNJ661m (ankueken/network_reduction_by_balanced_complexes), a genome-scale metabolic model of Mycobacterium tuberculosis H37Rv: 4 reactions and 1 gene.
The model file names no subsystems; reactions are grouped by the subsystem or pathway that their identifiers have in BiGG, VMH, KEGG or MetaCyc, so a group may be only a fragment of its pathway.

- O2 + Pyridoxine-5-phosphate -> Hydrogen-peroxide + Pyridoxal-5-phosphate in the cytoplasm. pyridoxine 5 phosphate oxidase, encoded by pdxH.
- Hydrogen-peroxide + Pyridoxal-5-phosphate -> O2 + Pyridoxine-5-phosphate in the cytoplasm. pyridoxine 5 phosphate oxidase, encoded by pdxH.
- Hydrogen-peroxide + Pyridoxal -> O2 + Pyridoxine in the cytoplasm. pyridoxine oxidase (EC 1.1.3.12, 1.4.3.5), encoded by pdxH.
- O2 + Pyridoxine -> Hydrogen-peroxide + Pyridoxal in the cytoplasm. pyridoxine oxidase (EC 1.1.3.12, 1.4.3.5), encoded by pdxH.

Subsystem: Vitamin B6 metabolism